One subsystem of SRR9205571.asm1 (Gibbons-Lab/2021_microbiome_course_data), a genome-scale metabolic model of an organism or community that the file does not name: 6 reactions and 4 genes.
The model file names no subsystems; reactions are grouped by the subsystem or pathway that their identifiers have in BiGG, VMH, KEGG or MetaCyc, so a group may be only a fragment of its pathway.

1. Dihydrodipicolinate reductase (NADH) reversible, EC 1.3.1.26
   2,3-Dihydrodipicolinate + H+ + NADH => NAD+ + 2,3,4,5-Tetrahydrodipicolinate  (cytosol)
   Genes: k141_34_337

2. L-2,3,4,5-tetrahydrodipicolinate N2-acetyltransferase, EC 2.3.1.-, 2.3.1.89
   Acetyl-CoA + H2O + 2,3,4,5-Tetrahydrodipicolinate <=> CoA + N-Acetyl-L-2-amino-6-oxopimelate  (cytosol)
   Genes: k141_29_43

3. E N-acetyl-L,L-diaminopimelate aminotransferase, EC 2.6.1.-
   L-Glutamate + N-Acetyl-L-2-amino-6-oxopimelate <=> 2-Oxoglutarate + N6-Acetyl-LL-2,6-diaminoheptanedioate  (cytosol)
   Genes: k141_23_158

4. AACT
   Acetyl-CoA + 2-Oxoglutarate + H2O + 2 H+ <=> CoA + 2 Hydroxybutane 1 2 4 tricarboxylate C7H7O7  (cytosol)
   Genes: k141_78_28

5. HCITI
   2 Hydroxybutane 1 2 4 tricarboxylate C7H7O7 <=> Homoisocitrate C7H7O7  (cytosol)

6. HICITD
   Homoisocitrate C7H7O7 + NAD+ <=> 2 Oxoadipate + CO2 + 3 H+ + NADH  (cytosol)
   Genes: k141_78_28

Genes: k141_78_28, k141_23_158, k141_34_337, k141_29_43

Subsystem: Lysine biosynthesis